Lactobacillus paracasei subsp. paracasei Lpp227 (Tjmoutinho/Lactobacillus): One carbon pool by folate
Organism: Lacticaseibacillus paracasei subsp. paracasei Lpp227
11 reactions and 8 genes.
The model file names no subsystems; reactions are grouped by the subsystem or pathway that their identifiers have in BiGG, VMH, KEGG or MetaCyc, so a group may be only a fragment of its pathway.

1. 5-methyltetrahydrofolate:NADP+ oxidoreductase, EC 1.5.1.20
   NADP + 5-Methyltetrahydrofolate <-> NADPH + H+ + 5-10-Methylenetetrahydrofolate  (cytosol)
   Genes: 1256214_._3_._peg_._1120

2. 5,10-methylenetetrahydrofolate:NADP+ oxidoreductase, EC 1.5.1.5
   NADP + 5-10-Methylenetetrahydrofolate <-> NADPH + 5-10-Methenyltetrahydrofolate  (cytosol)
   Genes: (1256214_._3_._peg_._1772 or 1256214_._3_._peg_._1773) and (1256214_._3_._peg_._1772 or 1256214_._3_._peg_._1773)

3. 5,10-Methenyltetrahydrofolate 5-hydrolase(decyclizing), EC 3.5.4.9
   H2O + 5-10-Methenyltetrahydrofolate <-> H+ + 10-Formyltetrahydrofolate  (cytosol)
   Genes: 1256214_._3_._peg_._822 or ((1256214_._3_._peg_._1772 or 1256214_._3_._peg_._1773) and (1256214_._3_._peg_._1772 or 1256214_._3_._peg_._1773))

4. Formate:tetrahydrofolate ligase (ADP-forming), EC 6.3.4.3
   ATP + Formate + Tetrahydrofolate <-> ADP + Phosphate + 10-Formyltetrahydrofolate  (cytosol)
   Genes: 1256214_._3_._peg_._822

5. rxn03005, EC 2.1.2.2
   2 H+ + Tetrahydrofolate + N-Formyl-GAR <-> H2O + 5-10-Methenyltetrahydrofolate + GAR  (cytosol)
   Genes: 1256214_._3_._peg_._2208

6. S-Aminomethyldihydrolipoylprotein:(6S)-tetrahydrofolate aminomethyltransferase (ammonia-forming), EC 2.1.2.10
   H2O + 5-10-Methenyltetrahydrofolate <-> H+ + 5-Formyltetrahydrofolate  (cytosol)
   Genes: 1256214_._3_._peg_._2208

7. 5-Formyltetrahydrofolate:L-glutamate N-formiminotransferase, EC 2.1.2.5
   L-Glutamate + 5-Formyltetrahydrofolate <-> H+ + Tetrahydrofolate + N-Formyl-L-glutamate  (cytosol)
   Genes: 1256214_._3_._peg_._1553

8. 5,6,7,8-Tetrahydrofolate:NADP+ oxidoreductase, EC 1.5.1.3
   NADP + Tetrahydrofolate <-> NADPH + H+ + Dihydrofolate  (cytosol)
   Genes: 1256214_._3_._peg_._1458

9. Dihydrofolate:NADP+ oxidoreductase, EC 1.5.1.3
   NADP + Dihydrofolate <-> NADPH + H+ + Folate  (cytosol)
   Genes: 1256214_._3_._peg_._1458

10. 5-Formyltetrahydrofolate cyclo-ligase (ADP-forming), EC 6.3.3.2
   ATP + 5-Formyltetrahydrofolate -> ADP + Phosphate + 5-10-Methenyltetrahydrofolate  (cytosol)
   Genes: 1256214_._3_._peg_._1138

11. 5-methyltetrahydrofolate:NAD+ oxidoreductase, EC 1.5.1.20
   NAD + 5-Methyltetrahydrofolate <-> NADH + H+ + 5-10-Methylenetetrahydrofolate  (cytosol)
   Genes: 1256214_._3_._peg_._1120

Genes: 1256214_._3_._peg_._1120, 1256214_._3_._peg_._1772, 1256214_._3_._peg_._1773, 1256214_._3_._peg_._1553, 1256214_._3_._peg_._822, 1256214_._3_._peg_._1138, 1256214_._3_._peg_._2208, 1256214_._3_._peg_._1458